De Novo Triacylglycerol Biosynthesis TG(16:1(9Z)/20:3(5Z,8Z,11Z)/16:1(9Z)) (PW137034)

Organism: Mus musculus
Category: Metabolic
Propagated by homology from PW022259

Reactions among these elements:
1. Dihydroxyacetone phosphate + NADH => Glycerol 3-phosphate + NAD; enzyme: Glycerol-3-phosphate dehydrogenase [NAD(+)], cytoplasmic (Gpd1)
2. Palmitoleyl-CoA + Glycerol 3-phosphate => Coenzyme A + LysoPA(16:1(9Z)/0:0); enzyme: Glycerol-3-phosphate acyltransferase (Gpam), glycerol-3-phosphate acyltransferase
3. LysoPA(16:1(9Z)/0:0) + Meadoyl-CoA => Coenzyme A + PA(16:1(9Z)/20:3(5Z,8Z,11Z)); enzyme: 1-Acyl-sn-glycerol-3-phosphate acyltransferase (Agpat2)
4. PA(16:1(9Z)/20:3(5Z,8Z,11Z)) + Water => DG(16:1(9Z)/20:3(5Z,8Z,11Z)/0:0) + Phosphate; enzyme: Phosphatidate phosphatase (Lpin1)
5. DG(16:1(9Z)/20:3(5Z,8Z,11Z)/0:0) + Palmitoleyl-CoA => TG(16:1(9Z)/20:3(5Z,8Z,11Z)/16:1(9Z)) + Coenzyme A; enzyme: Diacylglycerol O-acyltransferase

Proteins:
Glycerol-3-phosphate dehydrogenase [NAD(+)], cytoplasmic (Gpd1, P13707); Glycerol-3-phosphate dehydrogenase [NAD(+)], cytoplasmic (Gpd1, Q5DTS5); Glycerol-3-phosphate acyltransferase; 1-acyl-sn-glycerol-3-phosphate acyltransferase

Genes in the diagram:
Gpam, Agpat1, Lpin1, Dgat1

Metabolites:
Coenzyme A; DG(16:1(9Z)/20:3(5Z,8Z,11Z)/0:0); Dihydroxyacetone phosphate; Glycerol 3-phosphate; Hydrogen Ion; LysoPA(16:1(9Z)/0:0); Meadoyl-CoA; NAD; NADH; PA(16:1(9Z)/20:3(5Z,8Z,11Z)); Palmitoleyl-CoA; Phosphate; TG(16:1(9Z)/20:3(5Z,8Z,11Z)/16:1(9Z)); Water

Description:
A triglyceride (TG, triacylglycerol, TAG, or triacylglyceride) is an ester derived from glycerol and three fatty acids. Triglycerides are the main constituents of body fat in humans and other animals, as well as vegetable fat. They are also present in the blood to enable the bidirectional transference of adipose fat and blood glucose from the liver, and are a major component of human skin oils. (Wikipedia) De novo biosynthesis of triglycerides is also known as the phosphatidic acid pathway, and it is mainly associated with the liver and adipose tissue. All membrane-localized enzymes are coloured dark green in the image. First, dihydroxyacetone phosphate (or glycerone phosphate) from glycolysis is used by the cytosolic enzyme glycerol-3-phosphate dehydrogenase [NAD(+)] to synthesize sn-glycerol 3-phosphate. Second, the mitochondrial outer membrane enzyme glycerol-3-phosphate acyltransferase esterifies an acyl-group to the sn-1 position of sn-glycerol 3-phosphate to form 1-acyl-sn-glycerol 3-phosphate (lysophosphatidic acid or LPA). The next three steps are localized to the endoplasmic reticulum membrane. The enzyme 1-acyl-sn-glycerol-3-phosphate acyltransferase converts LPA into phosphatidic acid (1,2-diacyl-sn-glycerol 3-phosphate) by esterifying an acyl-group to the sn-2 position of the glycerol backbone. Next, magnesium-dependent phosphatidate phosphatase catalyzes the conversion of phosphatidic acid into diacylglycerol. Last, the enzyme diacylglycerol O-acyltransferase synthesizes triacylglycerol from diacylglycerol and a fatty acyl-CoA.